Oxidative Phosphorylation in Rhizobium selenitireducens ATCC BAA 1503
Subsystem of EMBL GEMs Rhizobium selenitireducens ATCC BAA 1503, a genome-scale metabolic model of Rhizobium selenitireducens ATCC BAA 1503. It holds 24 reactions and 30 genes.
The model file names no subsystems; reactions are grouped by the subsystem or pathway that their identifiers have in BiGG, VMH, KEGG or MetaCyc, so a group may be only a fragment of its pathway.

- ATP [cytosol] + H2O [cytosol] + Calcium [extracellular space] => ADP [cytosol] + Calcium [cytosol] + H+ [cytosol] + Phosphate [cytosol]. Calcium transport via ABC system (EC 3.6.3.8), encoded by WP_028735295.1.
- 2 H+ [cytosol] + 0.5 O2 [cytosol] + Ubiquinol-8 [cytosol] => H2O [cytosol] + Ubiquinone-8 [cytosol] + 2 H+ [periplasm]. Cytochrome oxidase bd (ubiquinol-8: 2 protons) (periplasm), encoded by WP_028736461.1 and WP_028736462.1.
- Glycerol 3-phosphate + Ubiquinone-8 => Dihydroxyacetone phosphate + Ubiquinol-8 in the cytosol. Glycerol-3-phosphate dehydrogenase (ubiquinone-8), encoded by WP_028737512.1.
- Ubiquinone-8 [cytosol] + D-Glucose [periplasm] + H2O [periplasm] => Ubiquinol-8 [cytosol] + D-Gluconate [periplasm] + H+ [periplasm]. Glucose dehydrogenase (ubiquinone-8 as acceptor) (periplasm), encoded by WP_051438798.1.
- 2 H+ [cytosol] + H2 [cytosol] + Ubiquinone-8 [cytosol] => Ubiquinol-8 [cytosol] + 2 H+ [extracellular space]. Hydrogenase (ubiquinone-8: 2 protons), encoded by WP_028738632.1 and WP_028738633.1 and WP_028738634.1.
- 2 H+ [cytosol] + H2 [cytosol] + Ubiquinone-8 [cytosol] => Ubiquinol-8 [cytosol] + 2 H+ [periplasm]. Hydrogenase (ubiquinone-8: 2 protons) (periplasm), encoded by WP_028738632.1 and WP_028738633.1 and WP_028738634.1.
- 2 H+ [cytosol] + H2 [cytosol] + Menaquinone 8 [cytosol] => Menaquinol 8 [cytosol] + 2 H+ [periplasm]. Hydrogenase (menaquinone8: 2 protons) (periplasm), encoded by WP_028738632.1 and WP_028738633.1 and WP_028738634.1.
- L-Lactate + Ubiquinone-8 => Pyruvate + Ubiquinol-8 in the cytosol. L-Lactate dehydrogenase (ubiquinone) (EC 1.1.2.3), encoded by WP_028736334.1 or (WP_028736735.1 and WP_028736736.1 and WP_037173064.1).
- L-Lactate + Menaquinone 8 => Menaquinol 8 + Pyruvate in the cytosol. L-Lactate dehydrogenase (menaquinone) (EC 1.1.2.3), encoded by WP_028736334.1 or (WP_028736735.1 and WP_028736736.1 and WP_037173064.1).
- H+ + Menaquinone 8 + NADH => Menaquinol 8 + NAD+ in the cytosol. NADH dehydrogenase (menaquinone-8 & 0 protons), encoded by WP_028735852.1.
- H+ + NADH + Ubiquinone-8 => NAD+ + Ubiquinol-8 in the cytosol. NADH dehydrogenase (ubiquinone-8 ), encoded by WP_028735967.1.
- H+ + NADPH + Ubiquinone-8 => NADP+ + Ubiquinol-8 in the cytosol. NADPH Quinone Reductase (Ubiquinone-8), encoded by WP_028735112.1.
- H+ + Menaquinone 8 + NADPH => Menaquinol 8 + NADP+ in the cytosol. NADPH Quinone Reductase (Menaquinone-8), encoded by WP_028735852.1.
- NAD+ + NADPH => NADH + NADP+ in the cytosol. NAD transhydrogenase (EC 1.6.1.3), encoded by WP_028735776.1 or (WP_028738519.1 and WP_028738520.1).
- 5 H+ + 3 NADH + Nitrite => 2 H2O + 3 NAD+ + Ammonium in the cytosol. Nitrite Reductase (NADH) (EC 1.7.1.4), encoded by WP_028737606.1 and WP_028737607.1.
- H+ + NADPH + Ubiquinone => NADP+ + Ubiquinol in the cytosol. QRr, encoded by WP_028736992.1.
- NADH [cytosol] + NADP+ [cytosol] + 2 H+ [extracellular space] => 2 H+ [cytosol] + NAD+ [cytosol] + NADPH [cytosol]. NAD(P) transhydrogenase (EC 1.6.1.1), encoded by WP_028738519.1 and WP_028738520.1.
- NADH [cytosol] + NADP+ [cytosol] + 2 H+ [periplasm] => 2 H+ [cytosol] + NAD+ [cytosol] + NADPH [cytosol]. NAD(P) transhydrogenase (periplasm) (EC 1.6.1.1), encoded by WP_028738519.1 and WP_028738520.1.
- H+ + NADPH + Oxidized thioredoxin => NADP+ + Reduced thioredoxin in the cytosol. Thioredoxin reductase (NADPH) (EC 1.8.1.9), encoded by WP_028735654.1 or WP_028737686.1 or WP_028737821.1 or WP_028738836.1 or (WP_028735654.1 and WP_028737891.1) or (WP_028735654.1 and WP_028738836.1).
- 2 H+ [cytosol] + 2 Ferricytochrome c [cytosol] + Ubiquinol [cytosol] => 2 H+ [extracellular space] + 2 Ferrocytochrome c C42H53FeN8O6S2 [cytosol] + Ubiquinone [cytosol]. CYO1a, no gene assigned.
- 0.5 O2 + 2 Ferrocytochrome c C42H53FeN8O6S2 => H2O + 2 Ferricytochrome c in the cytosol. CYO1b, encoded by WP_028736912.1 and WP_028736913.1 and WP_028736917.1 and WP_037173124.1.
- 2-Demethylmenaquinol 8 [cytosol] + Dimethyl sulfoxide [extracellular space] => 2-Demethylmenaquinone 8 [cytosol] + Dimethyl sulfide [extracellular space] + H2O [extracellular space]. Dimethyl sulfoxide reductase (Demethylmenaquinol 8), no gene assigned.
- 2-Demethylmenaquinone 8 [cytosol] + 2 H+ [cytosol] + H2 [cytosol] => 2-Demethylmenaquinol 8 [cytosol] + 2 H+ [extracellular space]. Hydrogenase (Demethylmenaquinone-8: 2 protons) (EC 1.18.99.1), encoded by WP_028738632.1 and WP_028738633.1 and WP_028738634.1.
- 2-Demethylmenaquinone 8 [cytosol] + 2 H+ [cytosol] + H2 [cytosol] => 2-Demethylmenaquinol 8 [cytosol] + 2 H+ [periplasm]. Hydrogenase (Demethylmenaquinone-8: 2 protons) (periplasm) (EC 1.18.99.1), encoded by WP_028738632.1 and WP_028738633.1 and WP_028738634.1.